One subsystem of bin48.mdl (vicru93/Community-scale-metabolic-modelling-in-AD), a genome-scale metabolic model of an organism or community that the file does not name: 10 reactions and 10 genes.
The model file names no subsystems; reactions are grouped by the subsystem or pathway that their identifiers have in BiGG, VMH, KEGG or MetaCyc, so a group may be only a fragment of its pathway.

1. D-xylose transport in via proton symport
   H+ [extracellular space] + Xylose [extracellular space] <=> H+ [cytosol] + Xylose [cytosol]
   Genes: bin48.fa_assembly.RAST.CDS.881_mRNA and bin48.fa_assembly.RAST.CDS.881

2. manganese transport in via proton symport, EC 2.A.55.-.-
   Mn2+ [extracellular space] + H+ [extracellular space] => Mn2+ [cytosol] + H+ [cytosol]
   Genes: bin48.fa_assembly.RAST.CDS.1274_mRNA and bin48.fa_assembly.RAST.CDS.1273 and bin48.fa_assembly.RAST.CDS.1274 and bin48.fa_assembly.RAST.CDS.1273_mRNA

3. Adenosylcobalamin transport via ABC system (periplasm), EC 3.6.3.33
   H2O [cytosol] + ATP [cytosol] + Calomide [extracellular space] => ADP [cytosol] + Phosphate [cytosol] + H+ [cytosol] + Calomide [cytosol]
   Genes: bin48.fa_assembly.RAST.CDS.146 and bin48.fa_assembly.RAST.CDS.145

4. Cob(1)alamin transport via ABC system (periplasm), EC 3.6.3.33
   H2O [cytosol] + ATP [cytosol] + Cbl [extracellular space] => ADP [cytosol] + Phosphate [cytosol] + H+ [cytosol] + Cbl [cytosol]
   Genes: bin48.fa_assembly.RAST.CDS.146 and bin48.fa_assembly.RAST.CDS.815_mRNA and bin48.fa_assembly.RAST.CDS.815 and bin48.fa_assembly.RAST.CDS.145

5. pyruvate reversible transport via proton symport
   Pyruvate [extracellular space] + H+ [extracellular space] <=> Pyruvate [cytosol] + H+ [cytosol]

6. H2Ot5
   H2O [extracellular space] <=> H2O [cytosol]

7. acetate reversible transport via proton symport, EC 2.A.1.13.-
   Acetate [extracellular space] + H+ [extracellular space] <=> Acetate [cytosol] + H+ [cytosol]

8. acetaldehyde transport via diffusion (extracellular to periplasm)
   Acetaldehyde [cytosol] <=> Acetaldehyde [extracellular space]

9. nonpolar-amino-acid-transporting ATPase, EC 3.6.3.22
   H2O [cytosol] + ATP [cytosol] + L-Methionine [extracellular space] => ADP [cytosol] + Phosphate [cytosol] + L-Methionine [cytosol] + H+ [cytosol]

10. L-tryptophan transport in via proton symport, EC 2.A.3.1.-
   L-Tryptophan [extracellular space] + H+ [extracellular space] => L-Tryptophan [cytosol] + H+ [cytosol]

Subsystem: Transport, Inner Membrane